One subsystem of bin20.fa_assembly.RAST.mdl (vicru93/Community-scale-metabolic-modelling-in-AD), a genome-scale metabolic model of an organism or community that the file does not name: 5 reactions.
The model file names no subsystems; reactions are grouped by the subsystem or pathway that their identifiers have in BiGG, VMH, KEGG or MetaCyc, so a group may be only a fragment of its pathway.

1. threo-iso(homo)3citrate dehydrogenase
   NAD + (-)threo-iso(homo)3citrate → 2-oxooctanedioic acid + NADH + CO2  (cytosol)

2. alpha-ketosubmerate decarboxylase
   H+ + 2-oxooctanedioic acid → CO2 + 7-oxoheptanoic acid  (cytosol)

3. 7-mercaptoheptanoate synthase
   7-oxoheptanoic acid + NADH + H+ + L-Cysteine → 7-mercaptoheptanoic acid + NAD + L-Serine  (cytosol)

4. threo-iso(homo)2citrate dehydrogenase
   NAD + (-)threo-iso(homo)2citrate → NADH + CO2 + 2-oxoheptanedioic acid  (cytosol)

5. alpha-ketopimelate:CoA ligase
   2-oxoheptanedioic acid + H2O + Acetyl-CoA → CoA + H+ + (R)-(homo)3citrate  (cytosol)

Subsystem: Coenzyme B Biosynthesis